SRR9205718.asm1 (Gibbons-Lab/2021_microbiome_course_data): PHAs Metabolism
Organism: an organism or community that the file does not name
95 reactions and 3 genes.
The model file names no subsystems; reactions are grouped by the subsystem or pathway that their identifiers have in BiGG, VMH, KEGG or MetaCyc, so a group may be only a fragment of its pathway.

reaction | equation | compartment | EC | gene rule | PMID
3HAACOAT80: 3 Hydroxyacyl ACPCoA Transacylase | (R)-3-Hydroxyoctanoyl-[acyl-carrier protein] + Coenzyme A ⇌ Acyl carrier protein + (R)-Hydroxyoctanoyl-CoA | cytosol | - | - | -
RECOAH3: 3 hydroxyacyl Coa dehydratase   3R  3 hydroxyoctanoyl CoA | (R)-Hydroxyoctanoyl-CoA ⇌ H2O + Trans-Oct-2-enoyl-CoA | cytosol | - | k141_63_64 | -
RHACOAE80: R hydroxy acyl CoA thioesterase  C80 | (R)-Hydroxyoctanoyl-CoA + H2O → 3 hydroxyoctanoic acid + Coenzyme A + H+ | cytosol | - | - | -
ACSPHAC80: R 3 Hydroxyacid Acyl CoA Synthetase  C80 | 3 hydroxyoctanoic acid + ATP + Coenzyme A → (R)-Hydroxyoctanoyl-CoA + AMP + Diphosphate | cytosol | - | k141_16_421 | -
RHACOAR80: 3R  3 Hydroxyacyl CoANADP oxidoreductase | 3-Oxooctanoyl-CoA + H+ + Nicotinamide adenine dinucleotide phosphate - reduced ⇌ (R)-Hydroxyoctanoyl-CoA + Nicotinamide adenine dinucleotide phosphate | cytosol | 1.1.1.36 | k141_40_131 | -
ACSPHAC40: R 3 Hydroxyacid Acyl CoA Synthetase  C40 | ATP + (R)-3-Hydroxybutanoate + Coenzyme A → (R)-3-Hydroxybutyryl-CoA + AMP + Diphosphate | cytosol | - | k141_16_421 | -
RHACOAR100: 3R  3 Hydroxyacyl CoANADP oxidoreductase | 3-Oxodecanoyl-CoA + H+ + Nicotinamide adenine dinucleotide phosphate - reduced ⇌ (R)-Hydroxydecanoyl-CoA + Nicotinamide adenine dinucleotide phosphate | cytosol | 1.1.1.36 | k141_40_131 | -
RECOAH4: 3 hydroxyacyl Coa dehydratase   3R  3 hydroxydecanoyl CoA | (R)-Hydroxydecanoyl-CoA ⇌ Trans-Dec-2-enoyl-CoA + H2O | cytosol | - | k141_63_64 | -
RHACOAE100: R hydroxy acyl CoA thioesterase  C100 | (R)-Hydroxydecanoyl-CoA + H2O → 3 hydroxydecanoic acid + Coenzyme A + H+ | cytosol | - | - | -
ACSPHAC100: R 3 Hydroxyacid Acyl CoA Synthetase  C100 | 3 hydroxydecanoic acid + ATP + Coenzyme A → (R)-Hydroxydecanoyl-CoA + AMP + Diphosphate | cytosol | - | k141_16_421 | -
RHACOAR101: 3R  3 Hydroxyacyl CoANADP oxidoreductase | 3 oxo 4Z decenoyl CoA + H+ + Nicotinamide adenine dinucleotide phosphate - reduced ⇌ 3 Hydroxy 4Z decenoyl CoA + Nicotinamide adenine dinucleotide phosphate | cytosol | - | k141_40_131 | -
RECOAH26: 3 hydroxyacyl Coa dehydratase   R  3 hydroxy  4Z  decenyl CoA | 3 Hydroxy 4Z decenoyl CoA ⇌ 2 trans 4 cis decadienoyl CoA + H2O | cytosol | - | k141_63_64 | -
RHACOAEP101: R hydroxy phenyl acyl CoA thioesterase  C101 | 3 Hydroxy 4Z decenoyl CoA + H2O → 3 Hydroxy 4Z decenic acid + Coenzyme A + H+ | cytosol | - | - | -
ACSPHAC101: R 3 Hydroxyacid Acyl CoA Synthetase  C101 | 3 Hydroxy 4Z decenic acid + ATP + Coenzyme A → 3 Hydroxy 4Z decenoyl CoA + AMP + Diphosphate | cytosol | - | k141_16_421 | -
RHACOAR120: R  Hydroxyacyl CoANADP oxidoreductase | 3-Oxododecanoyl-CoA + H+ + Nicotinamide adenine dinucleotide phosphate - reduced ⇌ (R)-3-Hydroxydodecanoyl-CoA + Nicotinamide adenine dinucleotide phosphate | cytosol | - | k141_40_131 | -
RECOAH5: 3 hydroxyacyl Coa dehydratase   3R  3 hydroxydodecanoyl CoA | (R)-3-Hydroxydodecanoyl-CoA ⇌ Trans-Dodec-2-enoyl-CoA + H2O | cytosol | - | k141_63_64 | -
RHACOAE120: R hydroxy acyl CoA thioesterase  C120 | (R)-3-Hydroxydodecanoyl-CoA + H2O → 3 Hydroxydodecanoic acid + Coenzyme A + H+ | cytosol | - | - | -
ACSPHAC120: R 3 Hydroxyacid Acyl CoA Synthetase  C120 | 3 Hydroxydodecanoic acid + ATP + Coenzyme A → (R)-3-Hydroxydodecanoyl-CoA + AMP + Diphosphate | cytosol | - | k141_16_421 | -
RHACOAR121d5: R  Hydroxyacyl CoANADP oxidoreductase | 3 oxo 5Z dodedecenyl CoA + H+ + Nicotinamide adenine dinucleotide phosphate - reduced ⇌ (R)-Hydroxydodecanoyl-5-en-CoA + Nicotinamide adenine dinucleotide phosphate | cytosol | - | k141_40_131 | -
RECOAH22: 3 hydroxyacyl Coa dehydratase   3R  3 hydroxy  5Z  dodedecenyl CoA | (R)-Hydroxydodecanoyl-5-en-CoA ⇌ Trans cis dodedeca 2 5 dienoyl CoA + H2O | cytosol | - | k141_63_64 | -
RHACOAE121: R hydroxy acyl CoA thioesterase  C121 | (R)-Hydroxydodecanoyl-5-en-CoA + H2O → 3 Hydroxydodecanoic 5 en acid + Coenzyme A + H+ | cytosol | - | - | -
ACSPHAC121: R 3 Hydroxyacid Acyl CoA Synthetase  C121 | 3 Hydroxydodecanoic 5 en acid + ATP + Coenzyme A → (R)-Hydroxydodecanoyl-5-en-CoA + AMP + Diphosphate | cytosol | - | k141_16_421 | -
RHACOAR121d6: R  Hydroxyacyl CoANADP oxidoreductase | 3 oxo 6Z dodedecenyl CoA + H+ + Nicotinamide adenine dinucleotide phosphate - reduced ⇌ 3 hydroxy 6Z dodedecenyl CoA + Nicotinamide adenine dinucleotide phosphate | cytosol | - | k141_40_131 | -
RECOAH25: 3 hydroxyacyl Coa dehydratase   R  3 hydroxy  6Z  dodedecenyl CoA | 3 hydroxy 6Z dodedecenyl CoA ⇌ Trans cis dodedec 2 6 dienoyl CoA + H2O | cytosol | - | k141_63_64 | -
RHACOAE121d6: R hydroxy acyl CoA thioesterase  C121d6 | 3 hydroxy 6Z dodedecenyl CoA + H2O → 3 Hydroxydodecanoic 6 en acid + Coenzyme A + H+ | cytosol | - | - | -
ACSPHAC121d6: R 3 Hydroxyacid Acyl CoA Synthetase  C121d6 | 3 Hydroxydodecanoic 6 en acid + ATP + Coenzyme A → 3 hydroxy 6Z dodedecenyl CoA + AMP + Diphosphate | cytosol | - | k141_16_421 | -
RHACOAR140: 3R  3 Hydroxyacyl CoANADP oxidoreductase | 3-Oxotetradecanoyl-CoA + H+ + Nicotinamide adenine dinucleotide phosphate - reduced ⇌ (R)-3-hydroxytetradecanoyl-coa + Nicotinamide adenine dinucleotide phosphate | cytosol | 1.1.1.36 | k141_40_131 | -
RECOAH6: 3 hydroxyacyl Coa dehydratase   3R  3 hydroxytetradecanoyl CoA | (R)-3-hydroxytetradecanoyl-coa ⇌ H2O + Trans-Tetradec-2-enoyl-CoA | cytosol | - | k141_63_64 | -
RHACOAE140: R hydroxy acyl CoA thioesterase  C140 | (R)-3-hydroxytetradecanoyl-coa + H2O → 3 Hydroxytetradecanoic acid + Coenzyme A + H+ | cytosol | - | - | -
ACSPHAC140: R 3 Hydroxyacid Acyl CoA Synthetase  C140 | 3 Hydroxytetradecanoic acid + ATP + Coenzyme A → (R)-3-hydroxytetradecanoyl-coa + AMP + Diphosphate | cytosol | - | k141_16_421 | -
RHACOAR141d5: R  Hydroxyacyl CoANADP oxidoreductase | 3 oxo 5Z tetradecenyl CoA + H+ + Nicotinamide adenine dinucleotide phosphate - reduced ⇌ 3 hydroxy 5Z tetradecenyl CoA + Nicotinamide adenine dinucleotide phosphate | cytosol | - | k141_40_131 | -
RECOAH23: 3 hydroxyacyl Coa dehydratase   3R  3 hydroxy  5Z  tetradecenyl CoA | 3 hydroxy 5Z tetradecenyl CoA ⇌ H2O + Trans cis tetradeca 2 5 dienoyl CoA | cytosol | - | k141_63_64 | -
RHACOAE141d5: R hydroxy acyl CoA thioesterase  C141 | 3 hydroxy 5Z tetradecenyl CoA + H2O → 3 hydroxy 5Z tetradecenic acid + Coenzyme A + H+ | cytosol | - | - | -
ACSPHAC141d5: R 3 Hydroxyacid Acyl CoA Synthetase  C141 | 3 hydroxy 5Z tetradecenic acid + ATP + Coenzyme A → 3 hydroxy 5Z tetradecenyl CoA + AMP + Diphosphate | cytosol | - | k141_16_421 | -
RHACOAR141d7: R  Hydroxyacyl CoANADP oxidoreductase | 3 oxo 7Z tetradecenyl CoA + H+ + Nicotinamide adenine dinucleotide phosphate - reduced ⇌ (R)-3-hydroxy-cis-myristol-7-eoyl-CoA + Nicotinamide adenine dinucleotide phosphate | cytosol | - | k141_40_131 | -
RECOAH21: 3 hydroxyacyl Coa dehydratase   3R  3 hydroxy  7Z  tetradecenyl CoA | (R)-3-hydroxy-cis-myristol-7-eoyl-CoA ⇌ H2O + Trans cis tetradeca 2 7 dienoyl CoA | cytosol | - | k141_63_64 | -
RHACOAE141: R hydroxy acyl CoA thioesterase  C141 | (R)-3-hydroxy-cis-myristol-7-eoyl-CoA + H2O → 3 hydroxy cis myristol 7 en + Coenzyme A + H+ | cytosol | - | - | -
ACSPHAC141: R 3 Hydroxyacid Acyl CoA Synthetase  C141 | 3 hydroxy cis myristol 7 en + ATP + Coenzyme A → (R)-3-hydroxy-cis-myristol-7-eoyl-CoA + AMP + Diphosphate | cytosol | - | k141_16_421 | -
RHACOAR142: R  Hydroxyacyl CoANADP oxidoreductase | 3 oxo 5Z 8Z tetradec dienyl CoA + H+ + Nicotinamide adenine dinucleotide phosphate - reduced ⇌ 3 hydroxy 5Z 8Z tetradecedienyl CoA + Nicotinamide adenine dinucleotide phosphate | cytosol | - | k141_40_131 | -
RECOAH24: 3 hydroxyacyl Coa dehydratase   3R  3 hydroxy 5Z 8Z  tetradecedienyl CoA | 3 hydroxy 5Z 8Z tetradecedienyl CoA ⇌ H2O + Trans cis cis tetradec 2 5 8 trienoyl CoA | cytosol | - | k141_63_64 | -
RHACOAE142: R hydroxy acyl CoA thioesterase  C142 | 3 hydroxy 5Z 8Z tetradecedienyl CoA + H2O → 3 hydroxy 5Z 8Z tetradecedienic acid + Coenzyme A + H+ | cytosol | - | - | -
ACSPHAC142: R 3 Hydroxyacid Acyl CoA Synthetase  C142 | 3 hydroxy 5Z 8Z tetradecedienic acid + ATP + Coenzyme A → 3 hydroxy 5Z 8Z tetradecedienyl CoA + AMP + Diphosphate | cytosol | - | k141_16_421 | -
RHACOAR60: 3R  3 Hydroxyacyl CoANADP oxidoreductase | 3-Oxohexanoyl-CoA + H+ + Nicotinamide adenine dinucleotide phosphate - reduced ⇌ (R)-Hydroxyhexanoyl-CoA + Nicotinamide adenine dinucleotide phosphate | cytosol | 1.1.1.36 | k141_40_131 | -
RECOAH2: 3 hydroxyacyl Coa dehydratase   3R  3 hydroxyhexanoyl CoA | (R)-Hydroxyhexanoyl-CoA ⇌ H2O + Trans-Hex-2-enoyl-CoA | cytosol | - | k141_63_64 | -
RHACOAE60: R hydroxy acyl CoA thioesterase  C60 | (R)-Hydroxyhexanoyl-CoA + H2O → 3 hydroxyhexanoic acid + Coenzyme A + H+ | cytosol | - | - | -
ACSPHAC60: R 3 Hydroxyacid Acyl CoA Synthetase  C60 | 3 hydroxyhexanoic acid + ATP + Coenzyme A → (R)-Hydroxyhexanoyl-CoA + AMP + Diphosphate | cytosol | - | k141_16_421 | -
RHACOAR70: 3R  3 Hydroxyacyl CoANADP oxidoreductase | 3 oxoheptanoyl CoA + H+ + Nicotinamide adenine dinucleotide phosphate - reduced ⇌ 3 Hydroxyheptanoyl CoA + Nicotinamide adenine dinucleotide phosphate | cytosol | - | k141_40_131 | -
RECOAH9: 3 hydroxyacyl Coa dehydratase   3R  3 hydroxyheptanoyl CoA | 3 Hydroxyheptanoyl CoA ⇌ H2O + Hep 2 enoyl CoA | cytosol | - | k141_63_64 | -
RHACOAE70: R hydroxy acyl CoA thioesterase  C70 | 3 Hydroxyheptanoyl CoA + H2O → 3 hydroxyheptanoic acid + Coenzyme A + H+ | cytosol | - | - | -
ACSPHAC70: R 3 Hydroxyacid Acyl CoA Synthetase  C70 | 3 hydroxyheptanoic acid + ATP + Coenzyme A → 3 Hydroxyheptanoyl CoA + AMP + Diphosphate | cytosol | - | k141_16_421 | -
RHACOAR90: 3R  3 Hydroxyacyl CoANADP oxidoreductase | 3 Oxononanoyl CoA + H+ + Nicotinamide adenine dinucleotide phosphate - reduced ⇌ 3 Hydroxynonanoyl CoA + Nicotinamide adenine dinucleotide phosphate | cytosol | - | k141_40_131 | -
RECOAH10: 3 hydroxyacyl Coa dehydratase   3R  3 hydroxynonanoyl CoA | 3 Hydroxynonanoyl CoA ⇌ H2O + Nona 2 enoyl CoA | cytosol | - | k141_63_64 | -
RHACOAE90: R hydroxy acyl CoA thioesterase  C90 | 3 Hydroxynonanoyl CoA + H2O → 3 hydroxynonanoic acid + Coenzyme A + H+ | cytosol | - | - | -
ACSPHAC90: R 3 Hydroxyacid Acyl CoA Synthetase  C90 | 3 hydroxynonanoic acid + ATP + Coenzyme A → 3 Hydroxynonanoyl CoA + AMP + Diphosphate | cytosol | - | k141_16_421 | -
RHACOARP100: R  Hydroxyacyl CoANADP oxidoreductase | 3 Oxophenyldecanoyl CoA + H+ + Nicotinamide adenine dinucleotide phosphate - reduced ⇌ 3 Hydroxyphenyldecanoyl CoA + Nicotinamide adenine dinucleotide phosphate | cytosol | - | k141_40_131 | -
RECOAH11: 3 hydroxyacyl Coa dehydratase   3R  3 hydroxyphenyldecanoyl CoA | 3 Hydroxyphenyldecanoyl CoA ⇌ H2O + Phenyl deca 2 enoyl CoA | cytosol | - | k141_63_64 | -
RHACOAEP100: R hydroxy phenyl acyl CoA thioesterase  Phenyl C100 | 3 Hydroxyphenyldecanoyl CoA + H2O → 3 Hydroxy 10 phenyldecanoic acid + Coenzyme A + H+ | cytosol | - | - | -
ACSPHACP100: R 3 Hydroxyacid Acyl CoA Synthetase  Phenyl C100 | 3 Hydroxy 10 phenyldecanoic acid + ATP + Coenzyme A → 3 Hydroxyphenyldecanoyl CoA + AMP + Diphosphate | cytosol | - | k141_16_421 | -
RHACOARP40: R  Hydroxyacyl CoANADP oxidoreductase | 3 Oxophenylbutanoyl CoA + H+ + Nicotinamide adenine dinucleotide phosphate - reduced ⇌ 3 Hydroxyphenylbutanoyl CoA + Nicotinamide adenine dinucleotide phosphate | cytosol | - | k141_40_131 | -
RECOAH17: 3 hydroxyacyl Coa dehydratase   3R  3 hydroxyphenylbutanoyl CoA | 3 Hydroxyphenylbutanoyl CoA ⇌ H2O + 4 Phenyl but 2 enoyl CoA | cytosol | - | k141_63_64 | -
RHACOAEP40: R hydroxy phenyl acyl CoA thioesterase  Phenyl C40 | 3 Hydroxyphenylbutanoyl CoA + H2O → 3 Hydroxyphenylbutanoic acid + Coenzyme A + H+ | cytosol | - | - | -
ACSPHACP40: R 3 Hydroxyacid Acyl CoA Synthetase  Phenyl C40 | 3 Hydroxyphenylbutanoic acid + ATP + Coenzyme A → 3 Hydroxyphenylbutanoyl CoA + AMP + Diphosphate | cytosol | - | k141_16_421 | -
RHACOARP50: R  Hydroxyacyl CoANADP oxidoreductase | 3 Oxophenylpentanoyl CoA + H+ + Nicotinamide adenine dinucleotide phosphate - reduced ⇌ 3 Hydroxyphenylpentanoyl CoA + Nicotinamide adenine dinucleotide phosphate | cytosol | - | k141_40_131 | -
RECOAH16: 3 hydroxyacyl Coa dehydratase   3R  3 hydroxyphenylpentanoyl CoA | 3 Hydroxyphenylpentanoyl CoA ⇌ H2O + Phenyl pent 2 enoyl CoA | cytosol | - | k141_63_64 | -
RHACOAEP50: R hydroxy phenyl acyl CoA thioesterase  Phenyl C50 | 3 Hydroxyphenylpentanoyl CoA + H2O → 3 Hydroxy 5 phenylpentanoic acic + Coenzyme A + H+ | cytosol | - | - | -
ACSPHACP50: R 3 Hydroxyacid Acyl CoA Synthetase  Phenyl C50 | 3 Hydroxy 5 phenylpentanoic acic + ATP + Coenzyme A → 3 Hydroxyphenylpentanoyl CoA + AMP + Diphosphate | cytosol | - | k141_16_421 | -
RHACOARP60: R  Hydroxyacyl CoANADP oxidoreductase | 3 Oxophenylhexanoyl CoA + H+ + Nicotinamide adenine dinucleotide phosphate - reduced ⇌ 3 Hydroxyphenylhexanoyl CoA + Nicotinamide adenine dinucleotide phosphate | cytosol | - | k141_40_131 | -
RECOAH15: 3 hydroxyacyl Coa dehydratase   3R  3 hydroxyphenylhexanoyl CoA | 3 Hydroxyphenylhexanoyl CoA ⇌ H2O + Phenyl hexa 2 enoyl CoA | cytosol | - | k141_63_64 | -
RHACOAEP60: R hydroxy phenyl acyl CoA thioesterase  Phenyl C60 | 3 Hydroxyphenylhexanoyl CoA + H2O → 3 Hydroxy 6 phenylhexanoic acid + Coenzyme A + H+ | cytosol | - | - | -
ACSPHACP60: R 3 Hydroxyacid Acyl CoA Synthetase  Phenyl C60 | 3 Hydroxy 6 phenylhexanoic acid + ATP + Coenzyme A → 3 Hydroxyphenylhexanoyl CoA + AMP + Diphosphate | cytosol | - | k141_16_421 | -
RHACOARP70: R  Hydroxyacyl CoANADP oxidoreductase | 3 Oxophenylheptanoyl CoA + H+ + Nicotinamide adenine dinucleotide phosphate - reduced ⇌ 3 Hydroxyphenylheptanoyl CoA + Nicotinamide adenine dinucleotide phosphate | cytosol | - | k141_40_131 | -
RECOAH14: 3 hydroxyacyl Coa dehydratase   3R  3 hydroxyphenylheptanoyl CoA | 3 Hydroxyphenylheptanoyl CoA ⇌ H2O + Phenyl hepta 2 enoyl CoA | cytosol | - | k141_63_64 | -
RHACOAEP70: R hydroxy phenyl acyl CoA thioesterase  Phenyl C70 | 3 Hydroxyphenylheptanoyl CoA + H2O → 3 Hydroxy 7 phenylheptanoic acid + Coenzyme A + H+ | cytosol | - | - | -
ACSPHACP70: R 3 Hydroxyacid Acyl CoA Synthetase  Phenyl C70 | 3 Hydroxy 7 phenylheptanoic acid + ATP + Coenzyme A → 3 Hydroxyphenylheptanoyl CoA + AMP + Diphosphate | cytosol | - | k141_16_421 | -
RHACOARP80: R  Hydroxyacyl CoANADP oxidoreductase | 3 Oxophenyloctanoyl CoA + H+ + Nicotinamide adenine dinucleotide phosphate - reduced ⇌ 3 Hydroxyphenyloctanoyl CoA + Nicotinamide adenine dinucleotide phosphate | cytosol | - | k141_40_131 | -
RECOAH13: 3 hydroxyacyl Coa dehydratase   3R  3 hydroxyphenyloctanoyl CoA | 3 Hydroxyphenyloctanoyl CoA ⇌ H2O + Phenyl octa 2 enoyl CoA | cytosol | - | k141_63_64 | -
RHACOAEP80: R hydroxy phenyl acyl CoA thioesterase  Phenyl C80 | 3 Hydroxyphenyloctanoyl CoA + H2O → 3 Hydroxy 8 phenyloctanoic acid + Coenzyme A + H+ | cytosol | - | - | -
ACSPHACP80: R 3 Hydroxyacid Acyl CoA Synthetase  Phenyl C80 | 3 Hydroxy 8 phenyloctanoic acid + ATP + Coenzyme A → 3 Hydroxyphenyloctanoyl CoA + AMP + Diphosphate | cytosol | - | k141_16_421 | -
RHACOARP90: R  Hydroxyacyl CoANADP oxidoreductase | 3 Oxophenylnonanoyl CoA + H+ + Nicotinamide adenine dinucleotide phosphate - reduced ⇌ 3 Hydroxyphenylnonanoyl CoA + Nicotinamide adenine dinucleotide phosphate | cytosol | - | k141_40_131 | -
RECOAH12: 3 hydroxyacyl Coa dehydratase   3R  3 hydroxyphenylnonanoyl CoA | 3 Hydroxyphenylnonanoyl CoA ⇌ H2O + Phenyl nona 2 enoyl CoA | cytosol | - | k141_63_64 | -
RHACOAEP90: R hydroxy phenyl acyl CoA thioesterase  Phenyl C90 | 3 Hydroxyphenylnonanoyl CoA + H2O → 3 Hydroxy 9 phenylnonanoic acid + Coenzyme A + H+ | cytosol | - | - | -
ACSPHACP90: R 3 Hydroxyacid Acyl CoA Synthetase  Phenyl C90 | 3 Hydroxy 9 phenylnonanoic acid + ATP + Coenzyme A → 3 Hydroxyphenylnonanoyl CoA + AMP + Diphosphate | cytosol | - | k141_16_421 | -
RHACOART60: R  Hydroxyacyl CoANADP oxidoreductase | 3 Oxo 6 acetylthiohexanoyl CoA + H+ + Nicotinamide adenine dinucleotide phosphate - reduced ⇌ 3 Hydroxy 6 acetylthiohexanoyl CoA + Nicotinamide adenine dinucleotide phosphate | cytosol | - | k141_40_131 | -
RECOAH19: 3 hydroxyacyl Coa dehydratase   3R  3 hydroxy 6 acetylthiohexanoyl CoA | 3 Hydroxy 6 acetylthiohexanoyl CoA ⇌ 6 acetylthiohex 2 enoyl CoA + H2O | cytosol | - | k141_63_64 | -
RHACOAET60: R hydroxy acetylthio acyl CoA thioesterase  Acetylthio C60 | 3 Hydroxy 6 acetylthiohexanoyl CoA + H2O → 3 Hydroxy 6acetylthiohexanoic acid + Coenzyme A + H+ | cytosol | - | - | -
ACSPHACT60: R 3 Hydroxyacid Acyl CoA Synthetase  Acetylthio C60 | 3 Hydroxy 6acetylthiohexanoic acid + ATP + Coenzyme A → 3 Hydroxy 6 acetylthiohexanoyl CoA + AMP + Diphosphate | cytosol | - | k141_16_421 | -
ACSPHAC160: R 3 Hydroxyacid Acyl CoA Synthetase  C160 | 3 Hydroxyhexadecanoic acid + ATP + Coenzyme A → 3 Hydroxyhexadecanoyl CoA + AMP + Diphosphate | cytosol | - | k141_16_421 | -
RECOAH7: 3 hydroxyacyl Coa dehydratase   3R  3 hydroxyhexadecanoyl CoA | 3 Hydroxyhexadecanoyl CoA ⇌ H2O + Trans-Hexadec-2-enoyl-CoA | cytosol | - | k141_63_64 | -
RHACOAE160: R hydroxy acyl CoA thioesterase  C160 | 3 Hydroxyhexadecanoyl CoA + H2O → 3 Hydroxyhexadecanoic acid + Coenzyme A + H+ | cytosol | - | - | -
ACSPHAC50: R 3 Hydroxyacid Acyl CoA Synthetase  C50 | 3 Hydroxypentanoic acid + ATP + Coenzyme A → 3 Hydroxpypentoyl CoA + AMP + Diphosphate | cytosol | - | k141_16_421 | -
RECOAH8: 3 hydroxyacyl Coa dehydratase   3R  3 hydroxypentanoyl CoA | 3 Hydroxpypentoyl CoA ⇌ H2O + Pent-2-enoyl-CoA | cytosol | - | k141_63_64 | -
RHACOAE50: R hydroxy acyl CoA thioesterase  C50 | 3 Hydroxpypentoyl CoA + H2O → 3 Hydroxypentanoic acid + Coenzyme A + H+ | cytosol | - | - | -
ACSPHACT40: R 3 Hydroxyacid Acyl CoA Synthetase  Acetylthio C40 | 3 Hydroxy 4 acetylthiobutanoic acid + ATP + Coenzyme A → 3 Hydroxy 4 acetylthiobutanyl CoA + AMP + Diphosphate | cytosol | - | k141_16_421 | -
RECOAH20: 3 hydroxyacyl Coa dehydratase   3R  3 hydroxy 4 acetylthiobutanoyl CoA | 3 Hydroxy 4 acetylthiobutanyl CoA ⇌ 4 acetylthiobut 2 enoyl CoA + H2O | cytosol | - | k141_63_64 | -
RHACOAET40: R hydroxy acetylthio acyl CoA thioesterase  Acetylthio C40 | 3 Hydroxy 4 acetylthiobutanyl CoA + H2O → 3 Hydroxy 4 acetylthiobutanoic acid + Coenzyme A + H+ | cytosol | - | - | -